Cardiolipin Biosynthesis CL(i-12:0/a-25:0/a-21:0/i-16:0)[rac] (SMP0426124)

Organism: Mus musculus
Category: Metabolite Pathway / Metabolic

Summary:
Cardiolipin (CL) is an important component of the inner mitochondrial membrane where it constitutes about 20% of the total lipid composition. It is essential for the optimal function of numerous enzymes that are involved in mitochondrial energy metabolism (Wikipedia). Cardiolipin biosynthesis occurs mainly in the mitochondria, but there also exists an alternative synthesis route for CDP-diacylglycerol that takes place in the endoplasmic reticulum. This second route may supplement this pathway. All membrane-localized enzymes are coloured dark green in the image. First, dihydroxyacetone phosphate (or glycerone phosphate) from glycolysis is used by the cytosolic enzyme glycerol-3-phosphate dehydrogenase [NAD(+)] to synthesize sn-glycerol 3-phosphate. Second, the mitochondrial outer membrane enzyme glycerol-3-phosphate acyltransferase esterifies an acyl-group to the sn-1 position of sn-glycerol 3-phosphate to form 1-acyl-sn-glycerol 3-phosphate (lysophosphatidic acid or LPA). Third, the enzyme 1-acyl-sn-glycerol-3-phosphate acyltransferase converts LPA into phosphatidic acid (PA or 1,2-diacyl-sn-glycerol 3-phosphate) by esterifying an acyl-group to the sn-2 position of the glycerol backbone. PA is then transferred to the inner mitochondrial membrane to continue cardiolipin synthesis. Fourth, magnesium-dependent phosphatidate cytidylyltransferase catalyzes the conversion of PA into CDP-diacylglycerol. Fifth, CDP-diacylglycerol--glycerol-3-phosphate 3-phosphatidyltransferase synthesizes phosphatidylglycerophosphate (PGP). Sixth, phosphatidylglycerophosphatase and protein-tyrosine phosphatase dephosphorylates PGP to form phosphatidylglycerol (PG). Last, cardiolipin synthase catalyzes the synthesis of cardiolipin by transferring a phosphatidyl group from a second CDP-diacylglycerol to PG. It requires a divalent metal cation cofactor.

References:
PMID 3027100, PMID 3755721, PMID 3015943, PMID 1721057, PMID 16682971, PMID 16141072